Biosynthesis of cofactors - Salmonella bongori serovar 48:z41:-- (part 1 of 2)
KEGG pathway sbv01240
Organism: Salmonella bongori serovar 48:z41:-- (Prokaryotes > Bacteria > Enterobacteria > Salmonella)
The steps and any description are KEGG's general ones. This genome's genes are matched to them by orthology.
Class: Pathway map

## Pimeloyl-ACP biosynthesis, BioC-BioH pathway, malonyl-ACP => pimeloyl-ACP (module M00572, complete in this genome)
1. Malonyl-[acyl-carrier protein] => Malonyl-[acp] methyl ester. S-Adenosyl-L-methionine + Malonyl-[acyl-carrier protein] <=> S-Adenosyl-L-homocysteine + Malonyl-[acp] methyl ester (R09543, EC 2.1.1.197). Catalysed by malonyl-CoA O-methyltransferase: N643_03465.
2. Malonyl-[acp] methyl ester => 3-Ketoglutaryl-[acp] methyl ester. Malonyl-[acp] methyl ester + Malonyl-[acyl-carrier protein] <=> 3-Ketoglutaryl-[acp] methyl ester + CO2 + Acyl-carrier protein (R10115, EC 2.3.1.179, 2.3.1.41). Catalysed by 3-oxoacyl-[acyl-carrier-protein] synthase I: N643_10555; 3-oxoacyl-[acyl-carrier-protein] synthase II: N643_04920.
3. 3-Ketoglutaryl-[acp] methyl ester => 3-Hydroxyglutaryl-[acp] methyl ester. 3-Ketoglutaryl-[acp] methyl ester + NADPH + H+ <=> 3-Hydroxyglutaryl-[acp] methyl ester + NADP+ (R10116, EC 1.1.1.100). Catalysed by 3-oxoacyl-[acyl-carrier protein] reductase: fabG (N643_04910).
4. 3-Hydroxyglutaryl-[acp] methyl ester => Enoylglutaryl-[acp] methyl ester. 3-Hydroxyglutaryl-[acp] methyl ester <=> Enoylglutaryl-[acp] methyl ester + H2O (R10117, EC 4.2.1.59). Catalysed by 3-hydroxyacyl-[acyl-carrier-protein] dehydratase: N643_01060.
5. Enoylglutaryl-[acp] methyl ester => Glutaryl-[acp] methyl ester. Enoylglutaryl-[acp] methyl ester + NADPH + H+ <=> Glutaryl-[acp] methyl ester + NADP+ (R10118, EC 1.3.1.10). Catalysed by enoyl-[acyl-carrier protein] reductase I: N643_07510.
6. Glutaryl-[acp] methyl ester => 3-Ketopimeloyl-[acp] methyl ester. Glutaryl-[acp] methyl ester + Malonyl-[acyl-carrier protein] <=> 3-Ketopimeloyl-[acp] methyl ester + CO2 + Acyl-carrier protein (R10119, EC 2.3.1.179, 2.3.1.41). Catalysed by 3-oxoacyl-[acyl-carrier-protein] synthase I: N643_10555; 3-oxoacyl-[acyl-carrier-protein] synthase II: N643_04920.
7. 3-Ketopimeloyl-[acp] methyl ester => 3-Hydroxypimeloyl-[acp] methyl ester. 3-Ketopimeloyl-[acp] methyl ester + NADPH + H+ <=> 3-Hydroxypimeloyl-[acp] methyl ester + NADP+ (R10120, EC 1.1.1.100). Catalysed by 3-oxoacyl-[acyl-carrier protein] reductase: fabG.
8. 3-Hydroxypimeloyl-[acp] methyl ester => Enoylpimeloyl-[acp] methyl ester. 3-Hydroxypimeloyl-[acp] methyl ester <=> Enoylpimeloyl-[acp] methyl ester + H2O (R10121, EC 4.2.1.59). Catalysed by 3-hydroxyacyl-[acyl-carrier-protein] dehydratase: N643_01060.
9. Enoylpimeloyl-[acp] methyl ester => Pimeloyl-[acyl-carrier protein] methyl ester. Enoylpimeloyl-[acp] methyl ester + NADPH + H+ <=> Pimeloyl-[acyl-carrier protein] methyl ester + NADP+ (R10122, EC 1.3.1.10). Catalysed by enoyl-[acyl-carrier protein] reductase I: N643_07510.
10. Pimeloyl-[acyl-carrier protein] methyl ester => Pimeloyl-[acyl-carrier protein]. Pimeloyl-[acyl-carrier protein] methyl ester + H2O <=> Pimeloyl-[acyl-carrier protein] + Methanol (R09725, EC 3.1.1.85). Catalysed by pimeloyl-[acyl-carrier protein] methyl ester esterase: N643_15460.

## Riboflavin biosynthesis, plants and bacteria, GTP => riboflavin/FMN/FAD (module M00125, complete in this genome)
1. GTP => 2,5-Diamino-6-(5-phospho-D-ribosylamino)pyrimidin-4(3H)-one. GTP + 4 H2O <=> Formate + 2,5-Diamino-6-(5-phospho-D-ribosylamino)pyrimidin-4(3H)-one + 2 Orthophosphate (R00425, EC 3.5.4.25). Catalysed by GTP cyclohydrolase II: ribA (N643_07575).
2. 2,5-Diamino-6-(5-phospho-D-ribosylamino)pyrimidin-4(3H)-one => 5-Amino-6-(5'-phosphoribosylamino)uracil. 2,5-Diamino-6-(5-phospho-D-ribosylamino)pyrimidin-4(3H)-one + H2O <=> 5-Amino-6-(5'-phosphoribosylamino)uracil + Ammonia (R03459, EC 3.5.4.26). Catalysed by diaminohydroxyphosphoribosylaminopyrimidine deaminase / 5-amino-6-(5-phosphoribosylamino)uracil reductase: ribD (N643_01755).
3. 5-Amino-6-(5'-phosphoribosylamino)uracil => 5-Amino-6-(5'-phospho-D-ribitylamino)uracil. 5-Amino-6-(5'-phospho-D-ribitylamino)uracil + NADP+ <=> 5-Amino-6-(5'-phosphoribosylamino)uracil + NADPH + H+ (R03458, EC 1.1.1.193). Catalysed by diaminohydroxyphosphoribosylaminopyrimidine deaminase / 5-amino-6-(5-phosphoribosylamino)uracil reductase: ribD.
4. 5-Amino-6-(5'-phospho-D-ribitylamino)uracil => 5-Amino-6-(1-D-ribitylamino)uracil. 5-Amino-6-(5'-phospho-D-ribitylamino)uracil + H2O <=> 5-Amino-6-(1-D-ribitylamino)uracil + Orthophosphate (R07280, EC 3.1.3.104). Catalysed by FMN hydrolase / 5-amino-6-(5-phospho-D-ribitylamino)uracil phosphatase: N643_03775; FMN hydrolase / 5-amino-6-(5-phospho-D-ribitylamino)uracil phosphatase: N643_17435.
5. New starting compound: D-Ribulose 5-phosphate => L-3,4-Dihydroxybutan-2-one 4-phosphate. D-Ribulose 5-phosphate <=> L-3,4-Dihydroxybutan-2-one 4-phosphate + Formate (R07281, EC 4.1.99.12). Catalysed by 3,4-dihydroxy 2-butanone 4-phosphate synthase: ribB (N643_13890).
6. 5-Amino-6-(1-D-ribitylamino)uracil + L-3,4-Dihydroxybutan-2-one 4-phosphate => 6,7-Dimethyl-8-(D-ribityl)lumazine. 5-Amino-6-(1-D-ribitylamino)uracil + L-3,4-Dihydroxybutan-2-one 4-phosphate <=> 6,7-Dimethyl-8-(D-ribityl)lumazine + 2 H2O + Orthophosphate (R04457, EC 2.5.1.78). Catalysed by 6,7-dimethyl-8-ribityllumazine synthase: ribH (N643_01760).
7. 6,7-Dimethyl-8-(D-ribityl)lumazine => Riboflavin. 2 6,7-Dimethyl-8-(D-ribityl)lumazine <=> Riboflavin + 5-Amino-6-(1-D-ribitylamino)uracil (R00066, EC 2.5.1.9). Catalysed by riboflavin synthase: N643_05970.
8. Riboflavin => FMN. ATP + Riboflavin <=> ADP + FMN (R00549, EC 2.7.1.26). Catalysed by riboflavin kinase / FMN adenylyltransferase: N643_00205.
9. FMN => FAD. ATP + FMN <=> Diphosphate + FAD (R00161, EC 2.7.7.2). Catalysed by riboflavin kinase / FMN adenylyltransferase: N643_00205.

## Ubiquinone biosynthesis, prokaryotes, chorismate (+ polyprenyl-PP) => ubiquinol (module M00117, complete in this genome)
1. Chorismate <=> 4-Hydroxybenzoate. 4-Hydroxybenzoate + Pyruvate <=> Chorismate (R01302, EC 4.1.3.40). Catalysed by chorismate lyase: ubiC (N643_18570).
2. 4-Hydroxybenzoate + all-trans-Polyprenyl diphosphate => 4-Hydroxy-3-polyprenylbenzoate. all-trans-Polyprenyl diphosphate + 4-Hydroxybenzoate <=> 4-Hydroxy-3-polyprenylbenzoate + Diphosphate (R05000, EC 2.5.1.39). Catalysed by 4-hydroxybenzoate polyprenyltransferase: ubiA (N643_18575).
3. 4-Hydroxy-3-polyprenylbenzoate => 2-Polyprenylphenol. 2-Polyprenylphenol + CO2 <=> 4-Hydroxy-3-polyprenylbenzoate (R04985, EC 4.1.1.98). Catalysed by 4-hydroxy-3-polyprenylbenzoate decarboxylase: N643_17580; flavin prenyltransferase: N643_10490, N643_12405.
4. 2-Polyprenylphenol => 2-Polyprenyl-6-hydroxyphenol. 2-Polyprenylphenol + NADPH + H+ + Oxygen <=> 2-Polyprenyl-6-hydroxyphenol + NADP+ + H2O (R08768, EC 1.14.13.240). Catalysed by 2-polyprenylphenol 6-hydroxylase: N643_12995.
5. 2-Polyprenyl-6-hydroxyphenol => 2-Polyprenyl-6-methoxyphenol. 2-Polyprenyl-6-hydroxyphenol + S-Adenosyl-L-methionine <=> 2-Polyprenyl-6-methoxyphenol + S-Adenosyl-L-homocysteine (R08769, EC 2.1.1.222). Catalysed by 2-polyprenyl-6-hydroxyphenyl methylase / 3-demethylubiquinone-9 3-methyltransferase: N643_10120.
6. 2-Polyprenyl-6-methoxyphenol => 2-Methoxy-6-all-trans-polyprenyl-1,4-benzoquinol. 2-Polyprenyl-6-methoxyphenol + Oxygen <=> 2-Methoxy-6-all-trans-polyprenyl-1,4-benzoquinol + H2O (R12658, EC 1.14.13.-). Catalysed by 2-octaprenyl-6-methoxyphenol hydroxylase: N643_13000.
7. 2-Methoxy-6-all-trans-polyprenyl-1,4-benzoquinol => 5-Methoxy-2-methyl-3-(all-trans-polyprenyl)benzene-1,4-diol. S-Adenosyl-L-methionine + 2-Methoxy-6-all-trans-polyprenyl-1,4-benzoquinol <=> S-Adenosyl-L-homocysteine + 5-Methoxy-2-methyl-3-(all-trans-polyprenyl)benzene-1,4-diol (R09737, EC 2.1.1.201). Catalysed by demethylmenaquinone methyltransferase / 2-methoxy-6-polyprenyl-1,4-benzoquinol methylase: ubiE (N643_17540).
8. 5-Methoxy-2-methyl-3-(all-trans-polyprenyl)benzene-1,4-diol => 3-Demethylubiquinol. 5-Methoxy-2-methyl-3-(all-trans-polyprenyl)benzene-1,4-diol + Reduced acceptor + Oxygen <=> 3-Demethylubiquinol + Acceptor + H2O (R12067, EC 1.14.99.60). Catalysed by 3-demethoxyubiquinol 3-hydroxylase: ubiF (N643_02830).
9. 3-Demethylubiquinol => Ubiquinol. S-Adenosyl-L-methionine + 3-Demethylubiquinol <=> S-Adenosyl-L-homocysteine + Ubiquinol (R12657, EC 2.1.1.64). Catalysed by 2-polyprenyl-6-hydroxyphenyl methylase / 3-demethylubiquinone-9 3-methyltransferase: N643_10120.

## Thiamine biosynthesis, prokaryotes, AIR (+ DXP/tyrosine) => TMP/TPP (module M00127, complete in this genome)
1. Sulfur-carrier protein => Adenylyl-[sulfur-carrier protein]. Sulfur-carrier protein + ATP <=> Adenylyl-[sulfur-carrier protein] + Diphosphate (R07459, EC 2.7.7.73). Catalysed by sulfur carrier protein ThiS adenylyltransferase: N643_18330.
2. Adenylyl-[sulfur-carrier protein] => Thiocarboxy-[sulfur-carrier protein]. [Enzyme]-S-sulfanylcysteine + Adenylyl-[sulfur-carrier protein] + Reduced acceptor <=> AMP + Thiocarboxy-[sulfur-carrier protein] + [Enzyme]-cysteine + Acceptor (R07461, EC 2.8.1.4). Catalysed by tRNA uracil 4-sulfurtransferase: N643_01800.
3. New starting compound: L-Tyrosine => Iminoglycine. L-Tyrosine + S-Adenosyl-L-methionine + Reduced acceptor <=> Iminoglycine + 4-Cresol + 5'-Deoxyadenosine + L-Methionine + Acceptor (R10246, EC 4.1.99.19). Catalysed by 2-iminoacetate synthase: thiH (N643_18315).
4. 1-Deoxy-D-xylulose 5-phosphate + Iminoglycine + Thiocarboxy-[sulfur-carrier protein] => 2-[(2R,5Z)-2-Carboxy-4-methylthiazol-5(2H)-ylidene]ethyl phosphate. 1-Deoxy-D-xylulose 5-phosphate + Iminoglycine + Thiocarboxy-[sulfur-carrier protein] <=> 2-[(2R,5Z)-2-Carboxy-4-methylthiazol-5(2H)-ylidene]ethyl phosphate + Sulfur-carrier protein + 2 H2O (R10247, EC 2.8.1.10). Catalysed by thiazole synthase: N643_18320.
5. 2-[(2R,5Z)-2-Carboxy-4-methylthiazol-5(2H)-ylidene]ethyl phosphate => 2-(2-Carboxy-4-methylthiazol-5-yl)ethyl phosphate. Reaction R09977. No gene is listed for this step.
6. New starting compound: Aminoimidazole ribotide => 4-Amino-2-methyl-5-(phosphooxymethyl)pyrimidine. Aminoimidazole ribotide + S-Adenosyl-L-methionine <=> 4-Amino-2-methyl-5-(phosphooxymethyl)pyrimidine + 5'-Deoxyadenosine + L-Methionine + Formate + CO (R03472, EC 4.1.99.17). Catalysed by phosphomethylpyrimidine synthase: N643_18340.
7. 4-Amino-2-methyl-5-(phosphooxymethyl)pyrimidine => 4-Amino-5-hydroxymethyl-2-methylpyrimidine diphosphate. ATP + 4-Amino-2-methyl-5-(phosphooxymethyl)pyrimidine <=> ADP + 4-Amino-5-hydroxymethyl-2-methylpyrimidine diphosphate (R04509, EC 2.7.4.7). Catalysed by hydroxymethylpyrimidine/phosphomethylpyrimidine kinase: N643_09535.
8. 4-Amino-5-hydroxymethyl-2-methylpyrimidine diphosphate + 2-(2-Carboxy-4-methylthiazol-5-yl)ethyl phosphate => Thiamin monophosphate. 4-Amino-5-hydroxymethyl-2-methylpyrimidine diphosphate + 2-(2-Carboxy-4-methylthiazol-5-yl)ethyl phosphate <=> Thiamin monophosphate + Diphosphate + CO2 (R10712, EC 2.5.1.3). Catalysed by thiamine-phosphate pyrophosphorylase: N643_18335.
9. Thiamin monophosphate => Thiamin diphosphate. ATP + Thiamin monophosphate <=> ADP + Thiamin diphosphate (R00617, EC 2.7.4.16). Catalysed by thiamine-monophosphate kinase: N643_01770.

## Ubiquinone biosynthesis, O2-independent, prokaryotes, chorismate (+ polyprenyl-PP) => ubiquinol (module M00989, complete in this genome)
1. Chorismate <=> 4-Hydroxybenzoate. Reaction R01302 (ubiC), as in step 1 of module M00117.
2. 4-Hydroxybenzoate + all-trans-Polyprenyl diphosphate => 4-Hydroxy-3-polyprenylbenzoate. Reaction R05000 (ubiA), as in step 2 of module M00117.
3. 4-Hydroxy-3-polyprenylbenzoate => 2-Polyprenylphenol. Reaction R04985 (N643_17580, N643_10490, N643_12405), as in step 3 of module M00117.
4. 2-Polyprenylphenol => 2-Polyprenyl-6-hydroxyphenol. 2-Polyprenylphenol + Prephenate + Acceptor <=> 2-Polyprenyl-6-hydroxyphenol + Phenylpyruvate + CO2 + Reduced acceptor (R13439, EC 1.97.1.15). Catalysed by 2-(all-trans-polyprenyl)phenol 6-hydroxylase (prephenate) UbiU: N643_14320; 2-(all-trans-polyprenyl)phenol 6-hydroxylase (prephenate) UbiV: N643_14325.
5. 2-Polyprenyl-6-hydroxyphenol => 2-Polyprenyl-6-methoxyphenol. Reaction R08769 (N643_10120), as in step 5 of module M00117.
6. 2-Polyprenyl-6-methoxyphenol => 2-Methoxy-6-all-trans-polyprenyl-1,4-benzoquinol. 2-Polyprenyl-6-methoxyphenol + Prephenate + Acceptor <=> 2-Methoxy-6-all-trans-polyprenyl-1,4-benzoquinol + Phenylpyruvate + CO2 + Reduced acceptor (R13440, EC 1.97.1.15). Catalysed by 2-(all-trans-polyprenyl)phenol 6-hydroxylase (prephenate) UbiU: N643_14320; 2-(all-trans-polyprenyl)phenol 6-hydroxylase (prephenate) UbiV: N643_14325.
7. 2-Methoxy-6-all-trans-polyprenyl-1,4-benzoquinol => 5-Methoxy-2-methyl-3-(all-trans-polyprenyl)benzene-1,4-diol. Reaction R09737 (ubiE), as in step 7 of module M00117.
8. 5-Methoxy-2-methyl-3-(all-trans-polyprenyl)benzene-1,4-diol => 3-Demethylubiquinol. 5-Methoxy-2-methyl-3-(all-trans-polyprenyl)benzene-1,4-diol + Prephenate + Acceptor <=> 3-Demethylubiquinol + Phenylpyruvate + CO2 + Reduced acceptor (R13441, EC 1.97.1.15). Catalysed by 2-(all-trans-polyprenyl)phenol 6-hydroxylase (prephenate) UbiU: N643_14320; 2-(all-trans-polyprenyl)phenol 6-hydroxylase (prephenate) UbiV: N643_14325.
9. 3-Demethylubiquinol => Ubiquinol. Reaction R12657 (N643_10120), as in step 9 of module M00117.

## Tetrahydrofolate biosynthesis, GTP => THF (module M00126, complete in this genome)
1. GTP => Formamidopyrimidine nucleoside triphosphate. GTP + H2O <=> Formamidopyrimidine nucleoside triphosphate (R00428, EC 3.5.4.16). Catalysed by GTP cyclohydrolase IA: N643_09775.
2. Formamidopyrimidine nucleoside triphosphate => 2,5-Diaminopyrimidine nucleoside triphosphate. Formamidopyrimidine nucleoside triphosphate + H2O <=> 2,5-Diaminopyrimidine nucleoside triphosphate + Formate (R05046, EC 3.5.4.16). Catalysed by GTP cyclohydrolase IA: N643_09775.
3. 2,5-Diaminopyrimidine nucleoside triphosphate <=> 2,5-Diamino-6-(5'-triphosphoryl-3',4'-trihydroxy-2'-oxopentyl)-amino-4-oxopyrimidine (R05048, EC 3.5.4.16). Catalysed by GTP cyclohydrolase IA: N643_09775.
4. 2,5-Diamino-6-(5'-triphosphoryl-3',4'-trihydroxy-2'-oxopentyl)-amino-4-oxopyrimidine => 7,8-Dihydroneopterin 3'-triphosphate. 7,8-Dihydroneopterin 3'-triphosphate + H2O <=> 2,5-Diamino-6-(5'-triphosphoryl-3',4'-trihydroxy-2'-oxopentyl)-amino-4-oxopyrimidine (R04639, EC 3.5.4.16). Catalysed by GTP cyclohydrolase IA: N643_09775.
5. 7,8-Dihydroneopterin 3'-triphosphate => Dihydroneopterin phosphate. 7,8-Dihydroneopterin 3'-triphosphate + H2O <=> Dihydroneopterin phosphate + Diphosphate (R04638, EC 3.6.1.67). Catalysed by dihydroneopterin triphosphate diphosphatase: nudB (N643_08450).
6. Dihydroneopterin phosphate => 7,8-Dihydroneopterin. Reaction R04621. No gene is listed for this step.
7. 7,8-Dihydroneopterin => 6-(Hydroxymethyl)-7,8-dihydropterin. 7,8-Dihydroneopterin <=> Glycolaldehyde + 6-(Hydroxymethyl)-7,8-dihydropterin (R03504, EC 4.1.2.25). Catalysed by 7,8-dihydroneopterin aldolase/epimerase/oxygenase: folB (N643_13940).
8. 6-(Hydroxymethyl)-7,8-dihydropterin => 6-Hydroxymethyl-7,8-dihydropterin diphosphate. ATP + 6-(Hydroxymethyl)-7,8-dihydropterin <=> AMP + 6-Hydroxymethyl-7,8-dihydropterin diphosphate (R03503, EC 2.7.6.3). Catalysed by 2-amino-4-hydroxy-6-hydroxymethyldihydropteridine diphosphokinase: N643_00875.
9. From the product of step 7: 6-(Hydroxymethyl)-7,8-dihydropterin => Dihydropteroate. 6-(Hydroxymethyl)-7,8-dihydropterin + 4-Aminobenzoate <=> Dihydropteroate + H2O (R03066, EC 2.5.1.15). Catalysed by dihydropteroate synthase: folP (N643_14420).
10. From the product of step 8: 6-Hydroxymethyl-7,8-dihydropterin diphosphate => Dihydropteroate. 6-Hydroxymethyl-7,8-dihydropterin diphosphate + 4-Aminobenzoate <=> Diphosphate + Dihydropteroate (R03067, EC 2.5.1.15). Catalysed by dihydropteroate synthase: folP.
11. Dihydropteroate => Dihydrofolate. ATP + Dihydropteroate + L-Glutamate <=> ADP + Orthophosphate + Dihydrofolate (R02237, EC 6.3.2.12, 6.3.2.17). Catalysed by dihydrofolate synthase / folylpolyglutamate synthase: N643_10510.
12. Dihydrofolate <=> Tetrahydrofolate. Tetrahydrofolate + NAD+ <=> Dihydrofolate + NADH + H+ (R00936, EC 1.5.1.3). Catalysed by dihydrofolate reductase: folA (N643_00355). Alternatively: Tetrahydrofolate + NADP+ <=> Dihydrofolate + NADPH + H+ (R00939, EC 1.5.1.3). Catalysed by dihydrofolate reductase: folA.

## De novo pyrimidine biosynthesis, glutamine (+ PRPP) => UMP (module M00051, complete in this genome)
1. L-Glutamine => Carbamoyl phosphate. 2 ATP + L-Glutamine + HCO3- + H2O <=> 2 ADP + Orthophosphate + L-Glutamate + Carbamoyl phosphate (R00575, EC 6.3.5.5). Catalysed by carbamoyl-phosphate synthase large subunit: carB (N643_00250); carbamoyl-phosphate synthase small subunit: N643_00245.
2. Carbamoyl phosphate => N-Carbamoyl-L-aspartate. Carbamoyl phosphate + L-Aspartate <=> Orthophosphate + N-Carbamoyl-L-aspartate (R01397, EC 2.1.3.2). Catalysed by aspartate carbamoyltransferase catalytic subunit: N643_19650; aspartate carbamoyltransferase regulatory subunit: N643_19645.
3. N-Carbamoyl-L-aspartate => (S)-Dihydroorotate. (S)-Dihydroorotate + H2O <=> N-Carbamoyl-L-aspartate (R01993, EC 3.5.2.3). Catalysed by dihydroorotase: N643_04755, N643_19580.
4. (S)-Dihydroorotate => Orotate. (S)-Dihydroorotate + Quinone <=> Orotate + Hydroquinone (R01868, EC 1.3.5.2). Catalysed by dihydroorotate dehydrogenase: N643_04285.
5. Orotate + 5-Phospho-alpha-D-ribose 1-diphosphate => Orotidine 5'-phosphate. Orotidine 5'-phosphate + Diphosphate <=> Orotate + 5-Phospho-alpha-D-ribose 1-diphosphate (R01870, EC 2.4.2.10). Catalysed by orotate phosphoribosyltransferase: pyrE (N643_16485).
6. Orotidine 5'-phosphate => UMP. Orotidine 5'-phosphate <=> UMP + CO2 (R00965, EC 4.1.1.23). Catalysed by orotidine-5'-phosphate decarboxylase: N643_07555.

## Pyrimidine ribonucleotide biosynthesis, UMP => UDP/UTP,CDP/CTP (module M00052, complete in this genome)
1. UMP <=> UDP. ATP + UMP <=> ADP + UDP (R00158, EC 2.7.4.22). Catalysed by uridylate kinase: N643_01015.
2. UDP <=> UTP. ATP + UDP <=> ADP + UTP (R00156, EC 2.7.4.6). Catalysed by nucleoside-diphosphate kinase: N643_11200.
3. UTP => CTP. ATP + UTP + Ammonia <=> ADP + Orthophosphate + CTP (R00571, EC 6.3.4.2). Catalysed by CTP synthase: pyrG (N643_12570). Alternatively: ATP + UTP + L-Glutamine + H2O <=> ADP + Orthophosphate + CTP + L-Glutamate (R00573, EC 6.3.4.2). Catalysed by CTP synthase: pyrG.
4. CTP <=> CDP. ATP + CDP <=> ADP + CTP (R00570, EC 2.7.4.6). Catalysed by nucleoside-diphosphate kinase: N643_11200.

## NAD biosynthesis, aspartate => quinolinate => NAD (module M00115, complete in this genome)
1. L-Aspartate => Iminoaspartate. L-Aspartate + Oxygen <=> Iminoaspartate + Hydrogen peroxide (R00481, EC 1.4.3.16). Catalysed by L-aspartate oxidase: N643_11475.
2. Iminoaspartate => Quinolinate. Quinolinate + 2 H2O + Orthophosphate <=> Iminoaspartate + Glycerone phosphate (R04292, EC 2.5.1.72). Catalysed by quinolinate synthase: N643_03285.
3. Quinolinate => Nicotinate D-ribonucleotide. Nicotinate D-ribonucleotide + Diphosphate + CO2 <=> Quinolinate + 5-Phospho-alpha-D-ribose 1-diphosphate (R03348, EC 2.4.2.19). Catalysed by nicotinate-nucleotide pyrophosphorylase (carboxylating): N643_00650.
4. Nicotinate D-ribonucleotide => Deamino-NAD+. ATP + Nicotinate D-ribonucleotide <=> Diphosphate + Deamino-NAD+ (R03005, EC 2.7.7.18). Catalysed by nicotinate-nucleotide adenylyltransferase: N643_02750.
5. Deamino-NAD+ => NAD+. ATP + Deamino-NAD+ + Ammonia <=> AMP + Diphosphate + NAD+ (R00189, EC 6.3.1.5). Catalysed by NAD+ synthase: nadE (N643_05550).

## Pantothenate biosynthesis, valine/L-aspartate => pantothenate (module M00119, complete in this genome)
1. L-Valine <=> 3-Methyl-2-oxobutanoic acid. L-Valine + 2-Oxoglutarate <=> 3-Methyl-2-oxobutanoic acid + L-Glutamate (R01214, EC 2.6.1.42). Catalysed by branched-chain amino acid aminotransferase: N643_17230.
2. 3-Methyl-2-oxobutanoic acid => 2-Dehydropantoate. 5,10-Methylenetetrahydrofolate + 3-Methyl-2-oxobutanoic acid + H2O <=> Tetrahydrofolate + 2-Dehydropantoate (R01226, EC 2.1.2.11). Catalysed by 3-methyl-2-oxobutanoate hydroxymethyltransferase: panB (N643_00820).
3. 2-Dehydropantoate => (R)-Pantoate. (R)-Pantoate + NADP+ <=> 2-Dehydropantoate + NADPH + H+ (R02472, EC 1.1.1.169). Catalysed by 2-dehydropantoate 2-reductase: N643_01810.
4. New starting compound: L-Aspartate => beta-Alanine. L-Aspartate <=> beta-Alanine + CO2 (R00489, EC 4.1.1.11). Catalysed by aspartate 1-decarboxylase: N643_00805.
5. (R)-Pantoate + beta-Alanine => Pantothenate. ATP + (R)-Pantoate + beta-Alanine <=> AMP + Diphosphate + Pantothenate (R02473, EC 6.3.2.1). Catalysed by pantoate--beta-alanine ligase: panC (N643_00815).

## Coenzyme A biosynthesis, pantothenate => CoA (module M00120, complete in this genome)
1. Pantothenate => D-4'-Phosphopantothenate. ATP + Pantothenate <=> ADP + D-4'-Phosphopantothenate (R03018, EC 2.7.1.33). Catalysed by type I pantothenate kinase: N643_18245.
2. D-4'-Phosphopantothenate => (R)-4'-Phosphopantothenoyl-L-cysteine. CTP + D-4'-Phosphopantothenate + L-Cysteine <=> CMP + Diphosphate + (R)-4'-Phosphopantothenoyl-L-cysteine (R04231, EC 6.3.2.5). Catalysed by phosphopantothenoylcysteine decarboxylase / phosphopantothenate---cysteine ligase: N643_16470.
3. (R)-4'-Phosphopantothenoyl-L-cysteine => Pantetheine 4'-phosphate. (R)-4'-Phosphopantothenoyl-L-cysteine <=> Pantetheine 4'-phosphate + CO2 (R03269, EC 4.1.1.36). Catalysed by phosphopantothenoylcysteine decarboxylase / phosphopantothenate---cysteine ligase: N643_16470.
4. Pantetheine 4'-phosphate => Dephospho-CoA. ATP + Pantetheine 4'-phosphate <=> Diphosphate + Dephospho-CoA (R03035, EC 2.7.7.3). Catalysed by pantetheine-phosphate adenylyltransferase: coaD (N643_16445).
5. Dephospho-CoA => CoA. ATP + Dephospho-CoA <=> ADP + CoA (R00130, EC 2.7.1.24). Catalysed by dephospho-CoA kinase: coaE (N643_00625).
